Pathway: Chloroalkane and chloroalkene degradation - Bartonella henselae BM1374163
KEGG pathway bhn00625
Organism: Bartonella henselae BM1374163 (Prokaryotes > Bacteria > Alphaproteobacteria > Bartonella)
The steps and any description are KEGG's general ones. This genome's genes are matched to them by orthology.
Only part of this genome's gene assignments is listed here.
Class: Metabolism > Xenobiotics biodegradation and metabolism

Reactions
Chloroacetaldehyde => Chloroacetic acid. Chloroacetaldehyde + NAD+ + H2O <=> Chloroacetic acid + NADH + H+ (R05286, EC 1.2.1.3). Catalysed by aldehyde dehydrogenase (NAD+): aldA (PRJBM_00388).
trans-3-Chloroallyl aldehyde => trans-3-Chloroacrylic acid. trans-3-Chloroallyl aldehyde + H2O <=> trans-3-Chloroacrylic acid + 2 H+ (R05237, EC 1.2.1.3). Catalysed by aldehyde dehydrogenase (NAD+): aldA.
cis-3-Chloroallyl aldehyde => cis-3-Chloroacrylic acid. cis-3-Chloroallyl aldehyde + H2O <=> cis-3-Chloroacrylic acid + 2 H+ (R05238, EC 1.2.1.3). Catalysed by aldehyde dehydrogenase (NAD+): aldA.
